# Cardiolipin Biosynthesis CL(i-13:0/i-12:0/i-14:0/a-17:0) (SMP0057031, PW057952)

Organism: Homo sapiens
Category: Disease

## Summary
Cardiolipin (CL) is an important component of the inner mitochondrial membrane where it constitutes about 20% of the total lipid composition. It is essential for the optimal function of numerous enzymes that are involved in mitochondrial energy metabolism. (Wikipedia) Cardiolipin biosynthesis occurs mainly in the mitochondria, but there also exists an alternative synthesis route for CDP-diacylglycerol that takes place in the endoplasmic reticulum. This second route may supplement this pathway. All membrane-localized enzymes are coloured dark green in the image. First, dihydroxyacetone phosphate (or glycerone phosphate) from glycolysis is used by the cytosolic enzyme glycerol-3-phosphate dehydrogenase [NAD(+)] to synthesize sn-glycerol 3-phosphate. Second, the mitochondrial outer membrane enzyme glycerol-3-phosphate acyltransferase esterifies an acyl-group to the sn-1 position of sn-glycerol 3-phosphate to form 1-acyl-sn-glycerol 3-phosphate (lysophosphatidic acid or LPA). Third, the enzyme 1-acyl-sn-glycerol-3-phosphate acyltransferase converts LPA into phosphatidic acid (PA or 1,2-diacyl-sn-glycerol 3-phosphate) by esterifying an acyl-group to the sn-2 position of the glycerol backbone. PA is then transferred to the inner mitochondrial membrane to continue cardiolipin synthesis. Fourth, magnesium-dependent phosphatidate cytidylyltransferase catalyzes the conversion of PA into CDP-diacylglycerol. Fifth, CDP-diacylglycerol--glycerol-3-phosphate 3-phosphatidyltransferase synthesizes phosphatidylglycerophosphate (PGP). Sixth, phosphatidylglycerophosphatase and protein-tyrosine phosphatase dephosphorylates PGP to form phosphatidylglycerol (PG). Last, cardiolipin synthase catalyzes the synthesis of cardiolipin by transferring a phosphatidyl group from a second CDP-diacylglycerol to PG. It requires a divalent metal cation cofactor. Newly synthesized cardiolipins undergo remodeling, a process carried out by the enzyme tafazzin. A mutated tafazzin gene disrupts this post-synthetic remodeling and causes Barth syndrome (BTHS), an X-linked human disease (PMID: 16973164). BTHS patients seem to lack acyl specificity and consequently, many potential cardiolipin species can exist (PMID: 16226238).

## Steps
1. NADH + Dihydroxyacetone phosphate + Hydrogen Ion => NAD + Glycerol 3-phosphate; enzyme: Glycerol-3-phosphate dehydrogenase [NAD(+)], cytoplasmic (GPD1)
2. Isotridecanoyl-CoA + Glycerol 3-phosphate => Coenzyme A + LPA(i-13:0/0:0); enzyme: Glycerol-3-phosphate acyltransferase 1, mitochondrial (GPAM)
3. LPA(i-13:0/0:0) + Isododecanoyl-CoA => Coenzyme A + PA(i-13:0/i-12:0); enzyme: 1-acyl-sn-glycerol-3-phosphate acyltransferase epsilon (AGPAT5)
4. Cytidine triphosphate + PA(i-13:0/i-12:0) => CDP-DG(i-13:0/i-12:0) + Pyrophosphate; enzyme: Phosphatidate cytidylyltransferase 2 (CDS2); EC 2.7.7.41
5. CDP-DG(i-13:0/i-12:0) + Glycerol 3-phosphate => Cytidine monophosphate + PGP(i-13:0/i-12:0); enzyme: CDP-diacylglycerol--glycerol-3-phosphate 3-phosphatidyltransferase, mitochondrial (PGS1); EC 2.7.8.5
6. Water + PGP(i-13:0/i-12:0) => PG(i-13:0/i-12:0) + Phosphate; enzyme: Phosphatidylglycerophosphatase and protein-tyrosine phosphatase 1 (PTPMT1)
7. CDP-DG(i-14:0/a-17:0) + PG(i-13:0/i-12:0) => Cytidine monophosphate + CL(i-13:0/i-12:0/i-14:0/a-17:0); enzyme: Cardiolipin synthase (CRLS1)

## Linked pathways
Glycolysis via Dihydroxyacetone phosphate

## Proteins
Phosphatidate cytidylyltransferase 2 (CDS2, O95674); Cardiolipin synthase (CRLS1, Q9UJA2); CDP-diacylglycerol--glycerol-3-phosphate 3-phosphatidyltransferase, mitochondrial (PGS1, Q32NB8); Glycerol-3-phosphate acyltransferase 1, mitochondrial (GPAM, Q9HCL2); Glycerol-3-phosphate dehydrogenase [NAD(+)], cytoplasmic (GPD1, P21695); Phosphatidylglycerophosphatase and protein-tyrosine phosphatase 1 (PTPMT1, Q8WUK0); 1-acyl-sn-glycerol-3-phosphate acyltransferase epsilon (AGPAT5, Q9NUQ2)

## Metabolites
CDP-DG(i-13:0/i-12:0); CDP-DG(i-14:0/a-17:0); CL(i-13:0/i-12:0/i-14:0/a-17:0); Coenzyme A; Cytidine monophosphate; Cytidine triphosphate; Dihydroxyacetone phosphate; Glycerol 3-phosphate; Hydrogen Ion; Isododecanoyl-CoA; Isotridecanoyl-CoA; LPA(i-13:0/0:0); NAD; NADH; PA(i-13:0/i-12:0); PG(i-13:0/i-12:0); PGP(i-13:0/i-12:0); Phosphate; Pyrophosphate; Water

## References
PMID 16678169, PMID 21173190, PMID 22409430, PMID 18238778, PMID 16460752, PMID 24549054, PMID 7772607, PMID 14702039, PMID 17974005